One subsystem of bin_038 (David-Lee86/min-com-choc), a genome-scale metabolic model of an organism or community that the file does not name: 3 reactions and 5 genes.

- H+ + H2O + adenine -> ammonium + hypoxanthine in the cytosol. adenine deaminase, encoded by (bin_038_contig6_1095359_1095598_+) or (bin_038_contig6_1094839_1095336_+) or (bin_038_contig6_1095582_1095914_+).
- hypoxanthine + 5-phospho-α-D-ribose 1-diphosphate -> IMP + diphosphate in the cytosol. IMP:pyrophosphate phosphoribosyltransferase, encoded by bin_038_contig6_2056103_2056666_+.
- adenine + 5-phospho-α-D-ribose 1-diphosphate -> AMP + diphosphate in the cytosol. AMP:pyrophosphate phosphoribosyltransferase, encoded by bin_038_contig44_69520_70056_-.

Subsystem: adenine salvage